EMBL GEMs Streptococcus parauberis KCTC 11537: Butanoate metabolism
Organism: Streptococcus parauberis KCTC 11537
5 reactions and 3 genes.
The model file names no subsystems; reactions are grouped by the subsystem or pathway that their identifiers have in BiGG, VMH, KEGG or MetaCyc, so a group may be only a fragment of its pathway.

1. Acetoin dehydrogenase (ACTD), EC 1.1.1.303
   NAD+ + R Acetoin => H+ + NADH + Diacetyl  (cytosol)
   Genes: WP_013793612.1

2. Acetoin dehydrogenase (ACTDa)
   NADP+ + R Acetoin => H+ + NADPH + Diacetyl  (cytosol)
   Genes: WP_013793612.1

3. Butyrate kinase (BUTKr), EC 2.7.2.7
   ATP + Butyrate (n-C4:0) => ADP + Butanoyl phosphate  (cytosol)

4. Phosphate butyryltransferase (PBUTT), EC 2.3.1.19
   Butanoyl-CoA + Phosphate <=> CoA + Butanoyl phosphate  (cytosol)
   Genes: WP_003106802.1

5. HCO3 equilibration reaction (HCO3E), EC 4.2.1.1
   CO2 + H2O <=> H+ + Bicarbonate  (cytosol)
   Genes: WP_003104325.1 (can also be spontaneous)